Cardiolipin Biosynthesis CL(20:2(11Z,14Z)/16:1(9Z)/22:5(4Z,7Z,10Z,13Z,16Z)/16:1(9Z)) (PW237902)

Organism: Homo sapiens
Category: Metabolic

Description
Cardiolipin (CL) is an important component of the inner mitochondrial membrane where it constitutes about 20% of the total lipid composition. It is essential for the optimal function of numerous enzymes that are involved in mitochondrial energy metabolism (Wikipedia). Cardiolipin biosynthesis occurs mainly in the mitochondria, but there also exists an alternative synthesis route for CDP-diacylglycerol that takes place in the endoplasmic reticulum. This second route may supplement this pathway. All membrane-localized enzymes are coloured dark green in the image. First, dihydroxyacetone phosphate (or glycerone phosphate) from glycolysis is used by the cytosolic enzyme glycerol-3-phosphate dehydrogenase [NAD(+)] to synthesize sn-glycerol 3-phosphate. Second, the mitochondrial outer membrane enzyme glycerol-3-phosphate acyltransferase esterifies an acyl-group to the sn-1 position of sn-glycerol 3-phosphate to form 1-acyl-sn-glycerol 3-phosphate (lysophosphatidic acid or LPA). Third, the enzyme 1-acyl-sn-glycerol-3-phosphate acyltransferase converts LPA into phosphatidic acid (PA or 1,2-diacyl-sn-glycerol 3-phosphate) by esterifying an acyl-group to the sn-2 position of the glycerol backbone. PA is then transferred to the inner mitochondrial membrane to continue cardiolipin synthesis. Fourth, magnesium-dependent phosphatidate cytidylyltransferase catalyzes the conversion of PA into CDP-diacylglycerol. Fifth, CDP-diacylglycerol--glycerol-3-phosphate 3-phosphatidyltransferase synthesizes phosphatidylglycerophosphate (PGP). Sixth, phosphatidylglycerophosphatase and protein-tyrosine phosphatase dephosphorylates PGP to form phosphatidylglycerol (PG). Last, cardiolipin synthase catalyzes the synthesis of cardiolipin by transferring a phosphatidyl group from a second CDP-diacylglycerol to PG. It requires a divalent metal cation cofactor.

Proteins
Glycerol-3-phosphate dehydrogenase [NAD(+)], cytoplasmic (GPD1, P21695); 1-Acyl-sn-glycerol-3-phosphate acyltransferase epsilon (AGPAT5, Q9NUQ2); Phosphatidate cytidylyltransferase 2 (CDS2, O95674); CDP-diacylglycerol--glycerol-3-phosphate 3-phosphatidyltransferase, mitochondrial (PGS1, Q32NB8); Phosphatidylglycerophosphatase and protein-tyrosine phosphatase 1 (PTPMT1, Q8WUK0); Cardiolipin synthase (CRLS1, Q9UJA2); Glycerol-3-phosphate acyltransferase

Genes in the diagram
GPAM

Metabolites
CDP-DG(22:5(4Z,7Z,10Z,13Z,16Z)/16:1(9Z)); Coenzyme A; Cytidine monophosphate; Cytidine triphosphate; Dihydroxyacetone phosphate; Eicosadienoyl-CoA; Glycerol 3-phosphate; Hydrogen Ion; LysoPA(20:2(11Z,14Z)/0:0); NAD; NADH; PA(20:2(11Z,14Z)/16:1(9Z)); Palmitoleyl-CoA; PG(16:0/16:0); Phosphate; Pyrophosphate; Water

Reactions among these elements
1. Dihydroxyacetone phosphate + NADH => Glycerol 3-phosphate + NAD; catalyst: Glycerol-3-phosphate dehydrogenase [NAD(+)], cytoplasmic (GPD1)
2. Eicosadienoyl-CoA + Glycerol 3-phosphate => Coenzyme A + LysoPA(20:2(11Z,14Z)/0:0); catalyst: Glycerol-3-phosphate acyltransferase (GPAM)

References
PMID 16678169, PMID 21173190, PMID 22409430, PMID 18238778